Transport, extracellular in Actinomyces sp ICM47
Subsystem of AGORA2 Actinomyces sp ICM47, a genome-scale metabolic model of Actinomyces sp ICM47, version 2.01. It holds 116 reactions and 64 genes.

- meso-2,6-Diaminoheptanedioate [extracellular space] + proton [extracellular space] <-> meso-2,6-Diaminoheptanedioate [cytosol] + proton [cytosol]. meso-2,6-Diaminoheptanedioate transport via proton symport, reversible, no gene assigned.
- N-acetyl-D-glucosamine [extracellular space] + Phosphoenolpyruvate [cytosol] -> N-acetyl-D-glucosamine 6-phosphate(2-) [cytosol] + Pyruvate [cytosol]. N-Acetyl-D-glucosamine transport via PEP:Pyr PTS (EC 2.7.1.69), encoded by unknown gene and HMPREF1136_RS04400 and unknown genes.
- Acetate [extracellular space] <-> Acetate [cytosol]. acetate transporter, no gene assigned.
- Adenosylcobalamin [extracellular space] + ATP [cytosol] + Water [cytosol] -> Adenosylcobalamin [cytosol] + ADP [cytosol] + proton [cytosol] + hydrogenphosphate [cytosol]. Adenosylcobalamin transport via ABC system, encoded by HMPREF1136_RS00940 and unknown genes.
- L-alanyl-L-aspartate [extracellular space] + ATP [cytosol] + Water [cytosol] -> ADP [cytosol] + L-alanyl-L-aspartate [cytosol] + proton [cytosol] + hydrogenphosphate [cytosol]. L-alanyl-L-aspartate transport via ABC system, encoded by (HMPREF1136_RS10060 or HMPREF1136_RS00720) or HMPREF1136_RS07465 or HMPREF1136_RS07470 or (HMPREF1136_RS05110 or HMPREF1136_RS00740) or (HMPREF1136_RS07455 or HMPREF1136_RS03825).
- L-alanyl-L-glutamine [extracellular space] + ATP [cytosol] + Water [cytosol] -> ADP [cytosol] + L-alanyl-L-glutamine [cytosol] + proton [cytosol] + hydrogenphosphate [cytosol]. L-alanyl-L-glutamine transport via ABC system, encoded by (HMPREF1136_RS00720 or HMPREF1136_RS10060) or HMPREF1136_RS07465 or HMPREF1136_RS07470 or (HMPREF1136_RS05110 or HMPREF1136_RS00740) or (HMPREF1136_RS03825 or HMPREF1136_RS07455).
- L-alanyl-L-glutamate [extracellular space] + ATP [cytosol] + Water [cytosol] -> ADP [cytosol] + L-alanyl-L-glutamate [cytosol] + proton [cytosol] + hydrogenphosphate [cytosol]. L-alanyl-L-glutamate transport via ABC system, encoded by (HMPREF1136_RS00720 or HMPREF1136_RS10060) or HMPREF1136_RS07465 or HMPREF1136_RS07470 or (HMPREF1136_RS05110 or HMPREF1136_RS00740) or (HMPREF1136_RS07455 or HMPREF1136_RS03825).
- L-alanylglycine [extracellular space] + ATP [cytosol] + Water [cytosol] -> ADP [cytosol] + L-alanylglycine [cytosol] + proton [cytosol] + hydrogenphosphate [cytosol]. L-alanylglycine transport via ABC system, encoded by (HMPREF1136_RS10060 or HMPREF1136_RS00720) or HMPREF1136_RS07465 or HMPREF1136_RS07470 or (HMPREF1136_RS00740 or HMPREF1136_RS05110) or (HMPREF1136_RS03825 or HMPREF1136_RS07455).
- L-alanyl-L-histidine [extracellular space] + ATP [cytosol] + Water [cytosol] -> ADP [cytosol] + L-alanyl-L-histidine [cytosol] + proton [cytosol] + hydrogenphosphate [cytosol]. L-alanyl-L-histidine transport via ABC system, encoded by (HMPREF1136_RS00720 or HMPREF1136_RS10060) or HMPREF1136_RS07465 or HMPREF1136_RS07470 or (HMPREF1136_RS05110 or HMPREF1136_RS00740) or (HMPREF1136_RS07455 or HMPREF1136_RS03825).
- L-alanyl-L-leucine [extracellular space] + ATP [cytosol] + Water [cytosol] -> ADP [cytosol] + L-alanyl-L-leucine [cytosol] + proton [cytosol] + hydrogenphosphate [cytosol]. L-alanyl-L-leucine transport via ABC system, encoded by (HMPREF1136_RS10060 or HMPREF1136_RS00720) or HMPREF1136_RS07465 or HMPREF1136_RS07470 or (HMPREF1136_RS00740 or HMPREF1136_RS05110) or (HMPREF1136_RS03825 or HMPREF1136_RS07455).
- L-alanyl-L-threonine [extracellular space] + ATP [cytosol] + Water [cytosol] -> ADP [cytosol] + L-alanyl-L-threonine [cytosol] + proton [cytosol] + hydrogenphosphate [cytosol]. L-alanyl-L-threonine transport via ABC system, encoded by (HMPREF1136_RS10060 or HMPREF1136_RS00720) or HMPREF1136_RS07465 or HMPREF1136_RS07470 or (HMPREF1136_RS05110 or HMPREF1136_RS00740) or (HMPREF1136_RS03825 or HMPREF1136_RS07455).
- L-alanine [extracellular space] + Sodium [extracellular space] <-> L-alanine [cytosol] + Sodium [cytosol]. Alanine-Sodium symporter, encoded by HMPREF1136_RS00695 or HMPREF1136_RS03610.
- Allantoin [extracellular space] + proton [extracellular space] <-> Allantoin [cytosol] + proton [cytosol]. Allatoin transport in via proton symport, encoded by HMPREF1136_RS00685.
- Arbutin [extracellular space] + Phosphoenolpyruvate [cytosol] -> Arbutin 6-phosphate [cytosol] + Pyruvate [cytosol]. arbutin transport via PEP:Pyr PTS, encoded by HMPREF1136_RS01295 and HMPREF1136_RS01295 and unknown gene and HMPREF1136_RS01295 and HMPREF1136_RS04400.
- L-arabinose [extracellular space] + ATP [cytosol] + Water [cytosol] -> ADP [cytosol] + L-arabinose [cytosol] + proton [cytosol] + hydrogenphosphate [cytosol]. L-arabinose transport via ABC system (EC 3.6.3.17), encoded by HMPREF1136_RS07490 or HMPREF1136_RS07485 or HMPREF1136_RS07480.
- L-arginine [extracellular space] + ATP [cytosol] + Water [cytosol] -> ADP [cytosol] + L-arginine [cytosol] + proton [cytosol] + hydrogenphosphate [cytosol]. L-arginine transport via ABC system (EC 3.6.3.21), no gene assigned.
- L-asparagine [extracellular space] + proton [extracellular space] <-> L-asparagine [cytosol] + proton [cytosol]. L-asparagine reversible transport via proton symport, no gene assigned.
- ATP [cytosol] + Biotin [extracellular space] + Water [cytosol] -> ADP [cytosol] + Biotin [cytosol] + proton [cytosol] + hydrogenphosphate [cytosol]. Biotin transport via ABC system, encoded by HMPREF1136_RS06370.
- calcium(2+) [extracellular space] + proton [cytosol] -> calcium(2+) [cytosol] + proton [extracellular space]. Calcium transport via proton antiport, irreversible, no gene assigned.
- ATP [cytosol] + Cob(I)alamin [extracellular space] + Water [cytosol] -> ADP [cytosol] + Cob(I)alamin [cytosol] + proton [cytosol] + hydrogenphosphate [cytosol]. Cob(1)alamin transport via ABC system (EC 3.6.3.33), encoded by HMPREF1136_RS00940 and unknown genes.
- ATP [cytosol] + Cob(II)alamin [extracellular space] + Water [cytosol] -> ADP [cytosol] + Cob(II)alamin [cytosol] + proton [cytosol] + hydrogenphosphate [cytosol]. Cob(II)alamin transport via ABC system, encoded by HMPREF1136_RS00940 and unknown genes.
- ATP [cytosol] + Cadmium [cytosol] + Water [cytosol] -> ADP [cytosol] + Cadmium [extracellular space] + proton [cytosol] + hydrogenphosphate [cytosol]. cadmium transport out via ABC system (EC 3.6.3.3, 3.6.3.46), encoded by HMPREF1136_RS00905 or HMPREF1136_RS01685.
- Cadmium [cytosol] + proton [extracellular space] + potassium [extracellular space] <-> Cadmium [extracellular space] + proton [cytosol] + potassium [cytosol]. cadmium transport out via antiport, reversible, encoded by HMPREF1136_RS03725.
- potassium [extracellular space] <-> potassium [cytosol]. potassium transport via uniport reversible (facilitated diffusion), no gene assigned.
- proton [extracellular space] + potassium [cytosol] -> proton [cytosol] + potassium [extracellular space]. potassium proton antiporter irreversible, encoded by HMPREF1136_RS05530 or (HMPREF1136_RS05535 or HMPREF1136_RS08075 or HMPREF1136_RS08070).
- proton [extracellular space] + potassium [extracellular space] + Zinc [cytosol] <-> proton [cytosol] + potassium [cytosol] + Zinc [extracellular space]. Zinc transport out via antiport, encoded by HMPREF1136_RS03725.
- ATP [cytosol] + Water [cytosol] + Zinc [extracellular space] -> ADP [cytosol] + proton [cytosol] + hydrogenphosphate [cytosol] + Zinc [cytosol]. zinc transport via ABC system (EC 3.6.3.5), encoded by (HMPREF1136_RS02100 or HMPREF1136_RS04435 or HMPREF1136_RS01240) and (HMPREF1136_RS01235 or HMPREF1136_RS05775) and HMPREF1136_RS01230.
- ATP [cytosol] + L-cysteinylglycine [extracellular space] + Water [cytosol] -> ADP [cytosol] + L-cysteinylglycine [cytosol] + proton [cytosol] + hydrogenphosphate [cytosol]. L-cysteinylglycine transport via ABC system, encoded by (HMPREF1136_RS00720 or HMPREF1136_RS10060) or HMPREF1136_RS07465 or HMPREF1136_RS07470 or (HMPREF1136_RS00740 or HMPREF1136_RS05110) or (HMPREF1136_RS07455 or HMPREF1136_RS03825).
- Carbon dioxide [extracellular space] <-> Carbon dioxide [cytosol]. CO2 Transporter via Diffusion, no gene assigned.
- Co2+ [cytosol] <-> Co2+ [extracellular space]. cobalt transport in/out via permease (no H+), no gene assigned.
- cytosine [extracellular space] + proton [extracellular space] -> cytosine [cytosol] + proton [cytosol]. cytosine transport in via proton symport, encoded by HMPREF1136_RS00685.
- D-alanine [extracellular space] + proton [extracellular space] <-> D-alanine [cytosol] + proton [cytosol]. D-Alanine Transport via Proton Symport, encoded by HMPREF1136_RS00030 or (HMPREF1136_RS00030 and unknown gene).
- ATP [cytosol] + 2-deoxy-D-ribose [extracellular space] + Water [cytosol] -> ADP [cytosol] + 2-deoxy-D-ribose [cytosol] + proton [cytosol] + hydrogenphosphate [cytosol]. Deoxyribose transport via ABC system, encoded by unknown gene and (HMPREF1136_RS02475 or HMPREF1136_RS06405) and unknown gene and (HMPREF1136_RS02470 or HMPREF1136_RS07030 or HMPREF1136_RS06400).
- proton [extracellular space] + D-serine [extracellular space] <-> proton [cytosol] + D-serine [cytosol]. d_Serine transport via proton symport, encoded by HMPREF1136_RS00030.
- proton [extracellular space] + D-lactate [extracellular space] <-> proton [cytosol] + D-lactate [cytosol]. D-Lactate Transport via Proton Symport, no gene assigned.
- ATP [cytosol] + Fe2+ [extracellular space] + Water [cytosol] -> ADP [cytosol] + Fe2+ [cytosol] + proton [cytosol] + hydrogenphosphate [cytosol]. iron (II) transport via ABC system, no gene assigned.
- ATP [cytosol] + Fe3+ [extracellular space] + Water [cytosol] -> ADP [cytosol] + Fe3+ [cytosol] + proton [cytosol] + hydrogenphosphate [cytosol]. iron (III) transport via ABC system (EC 3.6.3.30), no gene assigned.
- ATP [cytosol] + 2 Citrate [extracellular space] + Fe3+ [extracellular space] + Water [cytosol] -> ADP [cytosol] + 2 Citrate [cytosol] + Fe3+ [cytosol] + proton [cytosol] + hydrogenphosphate [cytosol]. iron (III) dicitrate transport via ABC system, encoded by HMPREF1136_RS02375 or (HMPREF1136_RS02385 or HMPREF1136_RS02380).
- Folate [extracellular space] + proton [extracellular space] <-> Folate [cytosol] + proton [cytosol]. Folate Transport via Proton Symport, no gene assigned.
- Formate [extracellular space] <-> Formate [cytosol]. formate transport via diffusion, no gene assigned.
- D-Fructose [extracellular space] + Phosphoenolpyruvate [cytosol] -> D-Fructose 1-phosphate [cytosol] + Pyruvate [cytosol]. D-fructose transport via PEP:Pyr PTS, encoded by unknown genes and HMPREF1136_RS04400 and unknown genes.
- Fumarate [extracellular space] + proton [extracellular space] -> Fumarate [cytosol] + proton [cytosol]. fumarate irreversible transport via symport, no gene assigned.
- galactitol [extracellular space] + Phosphoenolpyruvate [cytosol] -> Galactitol 1-phosphate [cytosol] + Pyruvate [cytosol]. Galactitol transport via PEP:Pyr PTS, encoded by unknown genes and HMPREF1136_RS04400.
- D-Glucosamine [extracellular space] + Phosphoenolpyruvate [cytosol] -> D-Glucosamine 6-phosphate [cytosol] + Pyruvate [cytosol]. D-glucosamine transport via PEP:Pyr PTS, encoded by HMPREF1136_RS04400 and unknown gene.
- D-glucose [extracellular space] + Phosphoenolpyruvate [cytosol] -> D-Glucose 6-phosphate [cytosol] + Pyruvate [cytosol]. D-glucose transport via PEP:Pyr PTS, encoded by HMPREF1136_RS04400 and unknown genes.
- ATP [cytosol] + L-glutamine [extracellular space] + Water [cytosol] -> ADP [cytosol] + L-glutamine [cytosol] + proton [cytosol] + hydrogenphosphate [cytosol]. L-glutamine transport via ABC system (EC 3.6.3.21), encoded by unknown gene and HMPREF1136_RS04515 and unknown gene.
- L-glutamate [extracellular space] + proton [extracellular space] <-> L-glutamate [cytosol] + proton [cytosol]. L-glutamate transport via proton symport, reversible, encoded by HMPREF1136_RS09490.
- ATP [cytosol] + Glycyl-L-asparagine [extracellular space] + Water [cytosol] -> ADP [cytosol] + Glycyl-L-asparagine [cytosol] + proton [cytosol] + hydrogenphosphate [cytosol]. Glycyl-L-asparagine transport via ABC system, encoded by (HMPREF1136_RS00720 or HMPREF1136_RS10060) or HMPREF1136_RS07465 or HMPREF1136_RS07470 or (HMPREF1136_RS05110 or HMPREF1136_RS00740) or (HMPREF1136_RS07455 or HMPREF1136_RS03825).
- ATP [cytosol] + Glycyl-L-aspartate [extracellular space] + Water [cytosol] -> ADP [cytosol] + Glycyl-L-aspartate [cytosol] + proton [cytosol] + hydrogenphosphate [cytosol]. Glycyl-L-aspartate transport via ABC system, encoded by (HMPREF1136_RS10060 or HMPREF1136_RS00720) or HMPREF1136_RS07465 or HMPREF1136_RS07470 or (HMPREF1136_RS00740 or HMPREF1136_RS05110) or (HMPREF1136_RS03825 or HMPREF1136_RS07455).
- ATP [cytosol] + glycine betaine [extracellular space] + Water [cytosol] -> ADP [cytosol] + glycine betaine [cytosol] + proton [cytosol] + hydrogenphosphate [cytosol]. Glycine betaine transport via ABC system, encoded by HMPREF1136_RS05090 or HMPREF1136_RS05105 or HMPREF1136_RS05100.
- ATP [cytosol] + Glycerol 3-phosphate [extracellular space] + Water [cytosol] -> ADP [cytosol] + Glycerol 3-phosphate [cytosol] + proton [cytosol] + hydrogenphosphate [cytosol]. sn-Glycerol 3-phosphate transport via ABC system (EC 3.6.3.20), encoded by HMPREF1136_RS08550.
- ATP [cytosol] + Gly-Cys [extracellular space] + Water [cytosol] -> ADP [cytosol] + Gly-Cys [cytosol] + proton [cytosol] + hydrogenphosphate [cytosol]. Gly-Cys ABC transporter, encoded by (HMPREF1136_RS00720 or HMPREF1136_RS10060) or HMPREF1136_RS07465 or HMPREF1136_RS07470 or (HMPREF1136_RS00740 or HMPREF1136_RS05110) or (HMPREF1136_RS03825 or HMPREF1136_RS07455).
- Glycerol [cytosol] <-> Glycerol [extracellular space]. Glycerol Transport via Channel, encoded by HMPREF1136_RS06525.
- ATP [cytosol] + Glycyl-L-glutamine [extracellular space] + Water [cytosol] -> ADP [cytosol] + Glycyl-L-glutamine [cytosol] + proton [cytosol] + hydrogenphosphate [cytosol]. Glycyl-L-glutamine transport via ABC system, encoded by (HMPREF1136_RS10060 or HMPREF1136_RS00720) or HMPREF1136_RS07465 or HMPREF1136_RS07470 or (HMPREF1136_RS05110 or HMPREF1136_RS00740) or (HMPREF1136_RS03825 or HMPREF1136_RS07455).
- ATP [cytosol] + Glycyl-L-glutamate [extracellular space] + Water [cytosol] -> ADP [cytosol] + Glycyl-L-glutamate [cytosol] + proton [cytosol] + hydrogenphosphate [cytosol]. Glycyl-L-glutamate transport via ABC system, encoded by (HMPREF1136_RS00720 or HMPREF1136_RS10060) or HMPREF1136_RS07465 or HMPREF1136_RS07470 or (HMPREF1136_RS05110 or HMPREF1136_RS00740) or (HMPREF1136_RS07455 or HMPREF1136_RS03825).
- Glycylleucine [extracellular space] + proton [extracellular space] -> Glycylleucine [cytosol] + proton [cytosol]. Transport of Glycylleucine by the Apical Pept1 Amino Acid Transporters, encoded by (HMPREF1136_RS00720 or HMPREF1136_RS10060) or HMPREF1136_RS07465 or HMPREF1136_RS07470 or (HMPREF1136_RS00740 or HMPREF1136_RS05110) or (HMPREF1136_RS07455 or HMPREF1136_RS03825).
- ATP [cytosol] + Glycyl-L-methionine [extracellular space] + Water [cytosol] -> ADP [cytosol] + Glycyl-L-methionine [cytosol] + proton [cytosol] + hydrogenphosphate [cytosol]. Glycyl-L-methionine transport via ABC system, encoded by (HMPREF1136_RS00720 or HMPREF1136_RS10060) or HMPREF1136_RS07465 or HMPREF1136_RS07470 or (HMPREF1136_RS05110 or HMPREF1136_RS00740) or (HMPREF1136_RS03825 or HMPREF1136_RS07455).
- ATP [cytosol] + Glycylphenylalanine [extracellular space] + Water [cytosol] -> ADP [cytosol] + Glycylphenylalanine [cytosol] + proton [cytosol] + hydrogenphosphate [cytosol]. Glycyl-L-phenylalanine transport via ABC system, encoded by (HMPREF1136_RS00720 or HMPREF1136_RS10060) or HMPREF1136_RS07465 or HMPREF1136_RS07470 or (HMPREF1136_RS00740 or HMPREF1136_RS05110) or (HMPREF1136_RS03825 or HMPREF1136_RS07455).
- ATP [cytosol] + Glycylproline [extracellular space] + Water [cytosol] -> ADP [cytosol] + Glycylproline [cytosol] + proton [cytosol] + hydrogenphosphate [cytosol]. Glycyl-L-proline transport via ABC system, encoded by (HMPREF1136_RS00720 or HMPREF1136_RS10060) or HMPREF1136_RS07465 or HMPREF1136_RS07470 or (HMPREF1136_RS00740 or HMPREF1136_RS05110) or (HMPREF1136_RS03825 or HMPREF1136_RS07455).
- ATP [cytosol] + Glycyl-L-tyrosine [extracellular space] + Water [cytosol] -> ADP [cytosol] + Glycyl-L-tyrosine [cytosol] + proton [cytosol] + hydrogenphosphate [cytosol]. Glycyl-L-tyrosine transport via ABC system, encoded by (HMPREF1136_RS10060 or HMPREF1136_RS00720) or HMPREF1136_RS07465 or HMPREF1136_RS07470 or (HMPREF1136_RS00740 or HMPREF1136_RS05110) or (HMPREF1136_RS03825 or HMPREF1136_RS07455).
- Glycine [extracellular space] + proton [extracellular space] <-> Glycine [cytosol] + proton [cytosol]. Glycine Reversible Transport via Proton Symport, encoded by HMPREF1136_RS00030.
- Water [extracellular space] <-> Water [cytosol]. H2O Transport via Diffusion, no gene assigned.
- ATP [cytosol] + Water [cytosol] + Protoheme [extracellular space] -> ADP [cytosol] + proton [cytosol] + Protoheme [cytosol] + hydrogenphosphate [cytosol]. Heme transport via ABC system (EC 3.6.3.41), no gene assigned.
- ATP [cytosol] + Water [cytosol] + Hg2+ [cytosol] -> ADP [cytosol] + proton [cytosol] + Hg2+ [extracellular space] + hydrogenphosphate [cytosol]. Mercury (Hg+2) ABC transporter, encoded by HMPREF1136_RS00905 or HMPREF1136_RS01685.
- proton [extracellular space] + L-histidine [extracellular space] <-> proton [cytosol] + L-histidine [cytosol]. L-histidine reversible transport via proton symport, no gene assigned.
- Hypoxanthine [extracellular space] <-> Hypoxanthine [cytosol]. Hypoxanthine Transport, encoded by HMPREF1136_RS06570.
- proton [extracellular space] + L-isoleucine [extracellular space] <-> proton [cytosol] + L-isoleucine [cytosol]. L-isoleucine reversible transport via proton symport, encoded by HMPREF1136_RS02665.
- proton [extracellular space] + myo-inositol [extracellular space] <-> proton [cytosol] + myo-inositol [cytosol]. Transport of Inositol via Proton Symport (EC 2.6.1.42), encoded by HMPREF1136_RS02445.
- proton [extracellular space] + L-leucine [extracellular space] <-> proton [cytosol] + L-leucine [cytosol]. L-leucine reversible transport via proton symport, encoded by HMPREF1136_RS02665.
- proton [extracellular space] + L-lysine [extracellular space] <-> proton [cytosol] + L-lysine [cytosol]. L-lysine reversible transport via proton symport, encoded by HMPREF1136_RS07125.
- proton [extracellular space] + L-lactate [extracellular space] <-> proton [cytosol] + L-lactate [cytosol]. L-Lactate Reversible Transport via Proton Symport, encoded by HMPREF1136_RS01190.
- ATP [cytosol] + Water [cytosol] + Maltohexaose [extracellular space] -> ADP [cytosol] + proton [cytosol] + Maltohexaose [cytosol] + hydrogenphosphate [cytosol]. maltohexaose transport via ABC system, encoded by HMPREF1136_RS01255 or HMPREF1136_RS01260 or HMPREF1136_RS01250.
- ATP [cytosol] + Water [cytosol] + maltotriose [extracellular space] -> ADP [cytosol] + proton [cytosol] + maltotriose [cytosol] + hydrogenphosphate [cytosol]. Maltotriose transport via ABC system (EC 3.6.3), encoded by HMPREF1136_RS01260 and unknown gene and HMPREF1136_RS01250 and HMPREF1136_RS01255.
- ATP [cytosol] + Water [cytosol] + Maltose [extracellular space] -> ADP [cytosol] + proton [cytosol] + Maltose [cytosol] + hydrogenphosphate [cytosol]. maltose transport via ABC system (EC 3.6.3.19), encoded by HMPREF1136_RS01255 and HMPREF1136_RS01250 and HMPREF1136_RS01260.
- Maltose [extracellular space] + Phosphoenolpyruvate [cytosol] -> Maltose 6-phosphate [cytosol] + Pyruvate [cytosol]. maltose transport via PEP:Pyr PTS, encoded by HMPREF1136_RS04400 and unknown genes.
- D-Mannose [extracellular space] + Phosphoenolpyruvate [cytosol] -> D-Mannose 6-phosphate [cytosol] + Pyruvate [cytosol]. D-mannose transport via PEP:Pyr PTS, encoded by HMPREF1136_RS04400 and unknown genes.
- ATP [cytosol] + Water [cytosol] + L-methionyl-L-alanine [extracellular space] -> ADP [cytosol] + proton [cytosol] + L-methionyl-L-alanine [cytosol] + hydrogenphosphate [cytosol]. L-methionyl-L-alanine transport via ABC system, encoded by (HMPREF1136_RS00720 or HMPREF1136_RS10060) or HMPREF1136_RS07465 or HMPREF1136_RS07470 or (HMPREF1136_RS05110 or HMPREF1136_RS00740) or (HMPREF1136_RS07455 or HMPREF1136_RS03825).
- ATP [cytosol] + Water [cytosol] + D-Methionine [extracellular space] -> ADP [cytosol] + proton [cytosol] + D-Methionine [cytosol] + hydrogenphosphate [cytosol]. D-methionine transport via ABC system, encoded by unknown gene and HMPREF1136_RS05025 and HMPREF1136_RS05030.
- ATP [cytosol] + Water [cytosol] + L-Methionine Sulfoxide [extracellular space] -> ADP [cytosol] + proton [cytosol] + L-Methionine Sulfoxide [cytosol] + hydrogenphosphate [cytosol]. L-methionine S-oxide transport via ABC system, encoded by HMPREF1136_RS05030 and HMPREF1136_RS05025 and unknown gene.
- ATP [cytosol] + Water [cytosol] + L-methionine-R-sulfoxide [extracellular space] -> ADP [cytosol] + proton [cytosol] + L-methionine-R-sulfoxide [cytosol] + hydrogenphosphate [cytosol]. L-methionine R-oxide transport via ABC system, encoded by HMPREF1136_RS05030 and unknown gene and HMPREF1136_RS05025.
- ATP [cytosol] + Water [cytosol] + L-methionine [extracellular space] -> ADP [cytosol] + proton [cytosol] + L-methionine [cytosol] + hydrogenphosphate [cytosol]. L-methionine transport via ABC system, encoded by HMPREF1136_RS05030 and unknown gene and HMPREF1136_RS05025.
- ATP [cytosol] + Water [cytosol] + magnesium [extracellular space] -> ADP [cytosol] + proton [cytosol] + magnesium [cytosol] + hydrogenphosphate [cytosol]. magnesium transport via ABC system (EC 3.6.3.2), no gene assigned.
- D-Mannitol [extracellular space] + Phosphoenolpyruvate [cytosol] -> D-Mannitol 1-phosphate [cytosol] + Pyruvate [cytosol]. mannitol transport via PEP:Pyr PTS, encoded by unknown genes and HMPREF1136_RS04400 and unknown gene.
- ATP [cytosol] + Water [cytosol] + Mn2+ [extracellular space] -> ADP [cytosol] + proton [cytosol] + Mn2+ [cytosol] + hydrogenphosphate [cytosol]. manganese transport via ABC system (EC 3.6.3.35), encoded by unknown genes and HMPREF1136_RS05780 and unknown gene.
- proton [extracellular space] + Mn2+ [extracellular space] -> proton [cytosol] + Mn2+ [cytosol]. manganese transport in via proton symport, encoded by HMPREF1136_RS01560.
- proton [extracellular space] + Sodium [cytosol] <-> proton [cytosol] + Sodium [extracellular space]. Sodium Proton Antiporter (H:Na Is 1:1), encoded by HMPREF1136_RS09770 or (HMPREF1136_RS09770 and unknown gene).
- Ammonium [extracellular space] <-> Ammonium [cytosol]. Transport of Ammonium ion (EC 3.2.1.18), no gene assigned.
- NMN [extracellular space] -> NMN [cytosol]. NMN permease, no gene assigned.
- O2 [extracellular space] -> O2 [cytosol]. O2 transport in via diffusion, no gene assigned.
- proton [extracellular space] + octadecanoate (n-C18:0) [extracellular space] -> proton [cytosol] + octadecanoate (n-C18:0) [cytosol]. Octadecanoate transport via proton symport, no gene assigned.
- ATP [cytosol] + Water [cytosol] + Lead [cytosol] -> ADP [cytosol] + proton [cytosol] + Lead [extracellular space] + hydrogenphosphate [cytosol]. Lead (Pb+2) ABC transporter, encoded by HMPREF1136_RS01685 or HMPREF1136_RS00905.
- proton [extracellular space] + hydrogenphosphate [extracellular space] <-> proton [cytosol] + hydrogenphosphate [cytosol]. Transport of Orthophosphate (EC 3.2.1.18), encoded by HMPREF1136_RS03385.
- proton [cytosol] + Diphosphate [cytosol] -> proton [extracellular space] + Diphosphate [extracellular space]. Diphosphate export via proton symport, encoded by HMPREF1136_RS03385.
- ATP [cytosol] + Water [cytosol] + L-proline [extracellular space] -> ADP [cytosol] + proton [cytosol] + hydrogenphosphate [cytosol] + L-proline [cytosol]. L-proline transport via ABC system, encoded by HMPREF1136_RS05090 or HMPREF1136_RS05105.
- ATP [cytosol] + Water [cytosol] + Putrescine [extracellular space] -> ADP [cytosol] + proton [cytosol] + hydrogenphosphate [cytosol] + Putrescine [cytosol]. Putrescine-ABC transport (EC 3.6.3.31), no gene assigned.
- proton [extracellular space] + Riboflavin [extracellular space] <-> proton [cytosol] + Riboflavin [cytosol]. riboflavin transport in via proton symport reversible, no gene assigned.
- Phosphoenolpyruvate [cytosol] + Salicin [extracellular space] -> Pyruvate [cytosol] + Salicin 6-phosphate [cytosol]. salicin transport via PEP:Pyr PTS, encoded by HMPREF1136_RS04400 and unknown gene and HMPREF1136_RS01295 and HMPREF1136_RS01295 and HMPREF1136_RS01295.
- Phosphoenolpyruvate [cytosol] + D-glucitol [extracellular space] -> Pyruvate [cytosol] + D-Sorbitol 6-phosphate [cytosol]. D sorbitol transport via PEPPyr PTS, encoded by unknown genes and HMPREF1136_RS04400 and unknown gene.
- proton [extracellular space] + L-serine [extracellular space] <-> proton [cytosol] + L-serine [cytosol]. L-serine reversible transport via proton symport, encoded by HMPREF1136_RS00030.
- proton [extracellular space] + sulfate [extracellular space] <-> proton [cytosol] + sulfate [cytosol]. sulfate transport in via proton symport, no gene assigned.
- ATP [cytosol] + Water [cytosol] + Spermidine [extracellular space] -> ADP [cytosol] + proton [cytosol] + hydrogenphosphate [cytosol] + Spermidine [cytosol]. spermidine transport via ABC system (EC 3.6.3.31), no gene assigned.
- proton [extracellular space] + Succinate [extracellular space] <-> proton [cytosol] + Succinate [cytosol]. succinate transport via proton symport, no gene assigned.
- Phosphoenolpyruvate [cytosol] + Sucrose [extracellular space] -> Pyruvate [cytosol] + Sucrose 6-phosphate [cytosol]. sucrose transport via PEP:Pyr PTS (EC 2.7.1.69), encoded by HMPREF1136_RS04485 and HMPREF1136_RS04400 and unknown gene and HMPREF1136_RS04485.
- ATP [cytosol] + Water [cytosol] + Thiamin [extracellular space] -> ADP [cytosol] + proton [cytosol] + hydrogenphosphate [cytosol] + Thiamin [cytosol]. thiamine transport via ABC system, encoded by unknown genes and HMPREF1136_RS00020.
- proton [cytosol] + Thiamin [extracellular space] <-> proton [extracellular space] + Thiamin [cytosol]. Thiamine Transport in via Proton Antiport, encoded by HMPREF1136_RS00685.
- Phosphoenolpyruvate [cytosol] + Trehalose [extracellular space] -> Pyruvate [cytosol] + alpha,alpha-Trehalose 6-phosphate [cytosol]. trehalose transport via PEP:Pyr PTS (EC 2.7.1.69), encoded by unknown genes and HMPREF1136_RS04400.
- proton [extracellular space] + L-tyrosine [extracellular space] <-> proton [cytosol] + L-tyrosine [cytosol]. L-tyrosine reversible transport via proton symport, no gene assigned.
- proton [extracellular space] + uracil [extracellular space] -> proton [cytosol] + uracil [cytosol]. uracil transport in via proton symport, encoded by HMPREF1136_RS00685.
- proton [extracellular space] + L-valine [extracellular space] <-> proton [cytosol] + L-valine [cytosol]. L-valine reversible transport via proton symport, encoded by HMPREF1136_RS02665.
- proton [extracellular space] + Xanthine [extracellular space] -> proton [cytosol] + Xanthine [cytosol]. xanthine transport in via proton symport, encoded by HMPREF1136_RS07495.
- L-glutamate [extracellular space] + Sodium [extracellular space] -> L-glutamate [cytosol] + Sodium [cytosol]. Major Facilitator (Mfs) Tcdb:2.A.18.6.3, encoded by HMPREF1136_RS09490.
- Chloride [extracellular space] <-> Chloride [cytosol]. Major Facilitator(MFS) TCDB:2.A.1.14.6, no gene assigned.
- ATP [cytosol] + Cu2+ [extracellular space] + Water [cytosol] -> ADP [cytosol] + Cu2+ [cytosol] + proton [cytosol] + hydrogenphosphate [cytosol]. Copper transport via ABC system (EC 3.6.3.4), encoded by HMPREF1136_RS01685 or HMPREF1136_RS00905.
- ATP [cytosol] + Cu2+ [cytosol] + Water [cytosol] -> ADP [cytosol] + Cu2+ [extracellular space] + proton [cytosol] + hydrogenphosphate [cytosol]. Copper export via ATPase (EC 3.6.3, 3.6.3.4), encoded by HMPREF1136_RS01685 or HMPREF1136_RS00905.
- ATP [cytosol] + Water [cytosol] + D-ribose [cytosol] -> ADP [cytosol] + proton [cytosol] + hydrogenphosphate [cytosol] + D-ribose [extracellular space]. D-ribose transport out via ABC system, encoded by (HMPREF1136_RS02470 or HMPREF1136_RS07030 or HMPREF1136_RS06400) and unknown genes and (HMPREF1136_RS06405 or HMPREF1136_RS02475).
- ATP [cytosol] + Water [cytosol] + D-ribose [extracellular space] -> ADP [cytosol] + proton [cytosol] + hydrogenphosphate [cytosol] + D-ribose [cytosol]. D-ribose transport via ABC system (EC 3.6.3.17), encoded by (HMPREF1136_RS02475 or HMPREF1136_RS06405) and unknown genes and (HMPREF1136_RS06400 or HMPREF1136_RS07030 or HMPREF1136_RS02470).